One subsystem of results_no_weight_file (opencobra/cobratoolbox), a genome-scale metabolic model of Escherichia coli str. K-12 substr. MG1655: 3 reactions.
The model file names no subsystems; reactions are grouped by the subsystem or pathway that their identifiers have in BiGG, VMH, KEGG or MetaCyc, so a group may be only a fragment of its pathway.

1. (S)-3-methyl-2-oxopentanoate:NAD+ 2-oxidoreductase
   3mop + CoA + NAD+ <=> CO2 + H+ + NADH + (S)-2-Methylbutanoyl-CoA  (cytosol)

2. (S)-3-methyl-2-oxopentanoate:NAD+ 2-oxidoreductase
   NAD+ + CoA + 3mop <=> CO2 + H+ + NADH + (S)-2-Methylbutanoyl-CoA  (extracellular space)

3. (S)-3-methyl-2-oxopentanoate:NAD+ 2-oxidoreductase
   NAD+ + CoA + 3mop <=> CO2 + H+ + NADH + (S)-2-Methylbutanoyl-CoA  (periplasm)

Subsystem: L-isoleucine degradation I